Glycerolipid metabolism in an organism or community that the file does not name
Subsystem of 1496.17322.PATRIC.KEGGprot.bhi (csbl/cdifficile_diet_interactions), a genome-scale metabolic model of an organism or community that the file does not name. It holds 7 reactions and 13 genes.
The model file names no subsystems; reactions are grouped by the subsystem or pathway that their identifiers have in BiGG, VMH, KEGG or MetaCyc, so a group may be only a fragment of its pathway.
Identifiers like cdf:CD630_22060 are KEGG genes, often of other species, which seem to stand in for this genome's matching genes.

1. D-Glyceraldehyde:Nad+ Oxidoreductase (rxn32139_c), EC 1.2.1.3
   D-Glyceraldehyde + H2O + NAD → Glycerate + NADH + 2 H+  (cytosol)
   Genes: cdf:CD630_22060

2. Acyl-Coa:1,2-Diacyl-Sn-Glycerol O-Acyltransferase (rxn06145_c), EC 2.3.1.20
   Triglyceride + CoA ⇌ Acyl-CoA + 1,2-Diacyl-sn-glycerol  (cytosol)
   Genes: sals:SLNWT_5536

3. ATP:1,2-diacylglycerol 3-phosphotransferase (rxn06139_c), EC 2.7.1.107
   1,2-Diacyl-sn-glycerol + ATP ⇌ ADP + H+ + 1,2-diacyl-sn-glycerol 3-phosphate  (cytosol)
   Genes: pdc:CDIF630_02283 or apr:Apre_0330 or cdf:CD630_24390

4. UDPglucose:1,2-diacylglycerol 3-D-glucosyltransferase (rxn06219_c), EC 2.4.1.157, 2.4.1.336
   UDP-glucose + 1,2-Diacyl-sn-glycerol ⇌ Glcbeta1->3acyl2Gro + UDP  (cytosol)
   Genes: cdc:CD196_1208 or tur:AT726_09390 or tnr:Thena_0183 or cdf:CD630_00190 or mpz:Marpi_0366

5. Diglucosyl diacylglycerol synthase (rxn06671_c), EC 2.4.1.-, 2.4.1.315
   Glcbeta1->3acyl2Gro + UDP-glucose ⇌ Diglucosyl-diacylglycerol + UDP  (cytosol)
   Genes: cdc:CD196_1208 or tur:AT726_09390 or cdf:CD630_00190

6. Monoacylglycerol Acylhydrolase (rxn15667_c), EC 3.1.1.23, 3.1.1.79
   Glyceride + H2O ⇌ Carboxylic acid + H+ + Glycerol  (cytosol)
   Genes: pob:LPB03_09055

7. ATP:glycerol 3-phosphotransferase (rxn00615_c), EC 2.7.1.30
   ATP + Glycerol ⇌ ADP + H+ + Glycerol-3-phosphate  (cytosol)
   Genes: cdc:CD196_1250 or cdf:CD630_07410